glycerol degradation to butanol in an organism or community that the file does not name
Subsystem of output_orthofinder_from_UTI89 (PaulineGHG/aucomana), a genome-scale metabolic model of an organism or community that the file does not name. It holds 6 reactions and 9 genes.

1. enolase
   2-phospho-D-glycerate <=> H2O + phosphoenolpyruvate  (cytosol)
   Genes: LF82_0562

2. pyruvate kinase I
   H+ + phosphoenolpyruvate + ADP => pyruvate + ATP  (cytosol)
   Genes: (LF82_1789) or (LF82_1790)

3. 2,3-bisphosphoglycerate-independent phosphoglycerate mutase
   2-phospho-D-glycerate <=> 3-phospho-D-glycerate  (cytosol)
   Genes: (LF82_0916) or (LF82_0917)

4. phosphoglycerate kinase
   3-phospho-D-glycerate + ATP <=> 3-phospho-D-glyceroyl phosphate + ADP  (cytosol)
   Genes: LF82_1630

5. glyceraldehyde-3-phosphate dehydrogenase A
   D-glyceraldehyde 3-phosphate + phosphate + NAD+ <=> H+ + 3-phospho-D-glyceroyl phosphate + NADH  (cytosol)
   Genes: (LF82_0801) or (LF82_0802)

6. triosephosphate isomerase
   D-glyceraldehyde 3-phosphate <=> glycerone phosphate  (cytosol)
   Genes: LF82_2292

Genes: LF82_0562, LF82_0916, LF82_0917, LF82_0801, LF82_0802, LF82_1789, LF82_1790, LF82_1630, LF82_2292